Path2Models BMID000000142023: Propanoate metabolism
Organism: Lactobacillus rhamnosus (strain ATCC 53103 / GG)
13 reactions and 16 genes.
The model assigns no subsystems; reactions are grouped by the KEGG pathway of their KEGG reaction, so a group may be only a fragment of its pathway. Arrows are two-way because the pipeline did not curate directions.

1. Acetyl-CoA:acetyl-CoA C-acetyltransferase (MNXR341_i), EC 2.3.1.16, 2.3.1.9
   CoA + acetoacetyl-CoA(4-) ⇌ 2 acetyl-CoA(4-)  (intracellular)
   Genes: LGG_01839
   KEGG R00238

2. 3-Oxopropanoate:NAD+ oxidoreductase (decarboxylating, CoA-acetylating) (MNXR3607_i), EC 1.2.1.-, 1.2.1.18, 1.2.1.27
   CoA + 3-oxopropanoate + NAD(+) ⇌ NADH(2-) + CO(2) + acetyl-CoA(4-)  (intracellular)
   Genes: LGG_00262
   KEGG R00705

3. 3-Oxopropanoate:NADP+ oxidoreductase (decarboxylating, CoA-acetylating) (MNXR5704_i), EC 1.2.1.-, 1.2.1.18
   CO(2) + acetyl-CoA(4-) + NADPH ⇌ CoA + 3-oxopropanoate + NADP(+)  (intracellular)
   Genes: LGG_00262
   KEGG R00706

4. 3-oxopropanoate:NADP+ oxidoreductase (CoA-malonylating) (MNXR8994_i), EC 1.2.1.-, 1.2.1.18, 1.2.1.75
   H(+) + malonyl-CoA(5-) + NADPH ⇌ CoA + 3-oxopropanoate + NADP(+)  (intracellular)
   Genes: LGG_00262
   KEGG R00740

5. Acetyl-CoA:carbon-dioxide ligase (ADP-forming) (MNXR358_i), EC 6.4.1.2
   H(+) + malonyl-CoA(5-) + ADP + phosphate ⇌ acetyl-CoA(4-) + ATP + bicarbonate  (intracellular)
   Genes: LGG_02110 or LGG_02111 or LGG_02112 or LGG_02114
   KEGG R00742

6. Acetoacetate carboxy-lyase (acetone-forming) (MNXR472_i), EC 4.1.1.4
   H(+) + acetoacetate ⇌ CO(2) + acetone  (intracellular)
   Genes: LGG_00705
   KEGG R01366

7. (S)-Methylmalonate semialdehyde:NAD+ oxidoreductase (CoA-propanoylating) (MNXR3609_i), EC 1.2.1.27
   CoA + NAD(+) + (S)-methylmalonate semialdehyde ⇌ NADH(2-) + CO(2) + propionyl-CoA(4-)  (intracellular)
   Genes: LGG_00262
   KEGG R00935

8. 3-Oxopropanoate:NAD+ oxidoreductase (decarboxylating, CoA-acetylating) (MNXR15324_i), EC 1.2.1.18
   H(+) + NADH(2-) + (R)-methylmalonyl-CoA(5-) ⇌ CoA + NAD(+) + (S)-methylmalonate semialdehyde  (intracellular)
   Genes: LGG_00262
   KEGG R03381

9. 2-Hydroxybutyrate:NAD+ oxidoreductase (MNXR96_i), EC 1.1.1.27
   H(+) + NADH(2-) + 2-oxobutanoate ⇌ 2-hydroxybutyrate + NAD(+)  (intracellular)
   Genes: LGG_00606 or LGG_02523 or LGG_02591
   KEGG R01000

10. Propane-1,3-diol:NAD+ 1-oxidoreductase (MNXR15038_i), EC 1.1.1.1, 1.1.1.202
   H(+) + NADH(2-) + propanal ⇌ propan-1-ol + NAD(+)  (intracellular)
   Genes: MetaCyc_GCGS_2656_MONOMER or MetaCyc_GCGS_2707_MONOMER
   KEGG R02377

11. propanoyl-CoA:phosphate propanoyltransferase (MNXR4501_i), EC 2.3.1.8, 2.3.1.n10
   CoA + propanoyl phosphate ⇌ propionyl-CoA(4-) + phosphate  (intracellular)
   Genes: LGG_00959
   KEGG R00921

12. propanoyl-CoA:formate C-propanoyltransferase (MNXR3938_i), EC 2.3.1.54
   formate + propionyl-CoA(4-) ⇌ CoA + 2-oxobutanoate  (intracellular)
   Genes: LGG_01421
   KEGG R06987

13. ATP:propanoate phosphotransferase (MNXR4375_i), EC 2.7.2.1, 2.7.2.15
   ATP + propionate ⇌ propanoyl phosphate + ADP  (intracellular)
   Genes: LGG_00190 or LGG_02183
   KEGG R01353

Genes: LGG_01839, LGG_00705, LGG_00262, LGG_02110, LGG_02111, LGG_02112, LGG_02114, LGG_00959, LGG_01421, LGG_00190, LGG_02183, LGG_00606, LGG_02523, LGG_02591, MetaCyc_GCGS_2656_MONOMER, MetaCyc_GCGS_2707_MONOMER